# Cationic antimicrobial peptide (CAMP) resistance - Acinetobacter baumannii AB030
KEGG pathway abau01503
Organism: Acinetobacter baumannii AB030 (Prokaryotes > Bacteria > other Gammaproteobacteria > Acinetobacter)
Projected from a reference pathway through KEGG orthologs, so not all of it need apply to this organism.
Class: Human Diseases > Drug resistance: antimicrobial

Interactions and regulation (reference wiring, genes placed by orthology)
IX87_10970 [acrB] binds IX87_09595 [tolC].
IX87_21620 [lpxA] activates KDO2-lipid A.

Genes
IX87_21620: UDP-N-acetylglucosamine acyltransferase [K00677; EC 2.3.1.129]
IX87_14765: DSBA oxidoreductase [K03673; EC 1.8.4.15]
IX87_10340: lipid A phosphoethanolamine transferase [K03760; EC 2.7.8.43]
IX87_14635: peptidylprolyl isomerase [K03767; EC 5.2.1.8]
IX87_09295: serine protease [K04771; EC 3.4.21.107]
IX87_09595: transporter [K12340]
IX87_10970: nodulation protein NolG [K18138]
